Microbial metabolism in diverse environments - Acaryochloris sp. 'Moss Beach'
KEGG pathway acam01120
Organism: Acaryochloris sp. 'Moss Beach' (Prokaryotes > Bacteria > Cyanobacteriota > Acaryochloris)
Projected from a reference pathway through KEGG orthologs, so not all of it need apply to this organism.
Class: Pathway map

## Reductive pentose phosphate cycle (Calvin cycle) (module M00165, complete in this genome)
(1) CO2 + D-Ribulose 1,5-bisphosphate <=> 3-Phospho-D-glycerate. D-Ribulose 1,5-bisphosphate + CO2 + H2O <=> 2 3-Phospho-D-glycerate (R00024, EC 4.1.1.39). Catalysed by ribulose-bisphosphate carboxylase large chain: HRE53_06770; ribulose-bisphosphate carboxylase small chain: HRE53_06760.
(2) 3-Phospho-D-glycerate <=> 3-Phospho-D-glyceroyl phosphate. ATP + 3-Phospho-D-glycerate <=> ADP + 3-Phospho-D-glyceroyl phosphate (R01512, EC 2.7.2.3). Catalysed by phosphoglycerate kinase: HRE53_23485.
(3) 3-Phospho-D-glyceroyl phosphate <=> D-Glyceraldehyde 3-phosphate. D-Glyceraldehyde 3-phosphate + Orthophosphate + NAD+ <=> 3-Phospho-D-glyceroyl phosphate + NADH + H+ (R01061, EC 1.2.1.12, 1.2.1.59). Catalysed by glyceraldehyde 3-phosphate dehydrogenase (phosphorylating): gap (HRE53_02175); glyceraldehyde-3-phosphate dehydrogenase (NAD(P)+) (phosphorylating): HRE53_18145. Alternatively: D-Glyceraldehyde 3-phosphate + Orthophosphate + NADP+ <=> 3-Phospho-D-glyceroyl phosphate + NADPH + H+ (R01063, EC 1.2.1.59). Catalysed by glyceraldehyde-3-phosphate dehydrogenase (NAD(P)+) (phosphorylating): HRE53_18145.
(4) D-Glyceraldehyde 3-phosphate <=> Glycerone phosphate (R01015, EC 5.3.1.1). Catalysed by triosephosphate isomerase (TIM): HRE53_18065.
(5) D-Glyceraldehyde 3-phosphate + Glycerone phosphate <=> D-Fructose 1,6-bisphosphate. D-Fructose 1,6-bisphosphate <=> Glycerone phosphate + D-Glyceraldehyde 3-phosphate (R01068, EC 4.1.2.13). Catalysed by fructose-bisphosphate aldolase, class I: HRE53_13705; fructose-bisphosphate aldolase, class II: fba (HRE53_05605).
(6) D-Fructose 1,6-bisphosphate <=> D-Fructose 6-phosphate. D-Fructose 1,6-bisphosphate + H2O <=> D-Fructose 6-phosphate + Orthophosphate (R00762, EC 3.1.3.11). Catalysed by fructose-1,6-bisphosphatase I: fbp (HRE53_11425), fbp (HRE53_25635); fructose-1,6-bisphosphatase II / sedoheptulose-1,7-bisphosphatase: glpX (HRE53_09035), glpX (HRE53_24565).
(7) D-Fructose 6-phosphate + D-Glyceraldehyde 3-phosphate <=> D-Erythrose 4-phosphate + D-Xylulose 5-phosphate (R01067, EC 2.2.1.1). Catalysed by transketolase: tkt (HRE53_01905).
(8) D-Erythrose 4-phosphate + Glycerone phosphate <=> Sedoheptulose 1,7-bisphosphate. Sedoheptulose 1,7-bisphosphate <=> Glycerone phosphate + D-Erythrose 4-phosphate (R01829, EC 4.1.2.13). Catalysed by fructose-bisphosphate aldolase, class I: HRE53_13705; fructose-bisphosphate aldolase, class II: fba.
(9) From the product of step 7: D-Erythrose 4-phosphate + D-Fructose 6-phosphate <=> Sedoheptulose 7-phosphate + D-Glyceraldehyde 3-phosphate. Sedoheptulose 7-phosphate + D-Glyceraldehyde 3-phosphate <=> D-Erythrose 4-phosphate + D-Fructose 6-phosphate (R08575, EC 2.2.1.2). Catalysed by transaldolase: HRE53_06180, HRE53_24865.
(10) From the product of step 8: Sedoheptulose 1,7-bisphosphate <=> Sedoheptulose 7-phosphate. Sedoheptulose 1,7-bisphosphate + H2O <=> Sedoheptulose 7-phosphate + Orthophosphate (R01845, EC 3.1.3.11, 3.1.3.37). Catalysed by fructose-1,6-bisphosphatase II / sedoheptulose-1,7-bisphosphatase: glpX.
(11) Sedoheptulose 7-phosphate + D-Glyceraldehyde 3-phosphate <=> D-Ribose 5-phosphate + D-Xylulose 5-phosphate (R01641, EC 2.2.1.1). Catalysed by transketolase: tkt.
(12) D-Ribose 5-phosphate <=> D-Ribulose 5-phosphate (R01056, EC 5.3.1.6). Catalysed by ribose 5-phosphate isomerase A: rpiA (HRE53_09670).
(13) From the product of step 11: D-Xylulose 5-phosphate <=> D-Ribulose 5-phosphate. D-Ribulose 5-phosphate <=> D-Xylulose 5-phosphate (R01529, EC 5.1.3.1). Catalysed by ribulose-phosphate 3-epimerase: HRE53_05135.
(14) D-Ribulose 5-phosphate <=> D-Ribulose 1,5-bisphosphate. ATP + D-Ribulose 5-phosphate <=> ADP + D-Ribulose 1,5-bisphosphate (R01523, EC 2.7.1.19). Catalysed by phosphoribulokinase: HRE53_21245.

## Pentose phosphate pathway, oxidative phase, glucose-6P => ribulose-5P (module M00006, complete in this genome)
(1) beta-D-Glucose 6-phosphate <=> D-Glucono-1,5-lactone 6-phosphate. beta-D-Glucose 6-phosphate + NADP+ <=> D-Glucono-1,5-lactone 6-phosphate + NADPH + H+ (R02736, EC 1.1.1.363, 1.1.1.49). Catalysed by glucose-6-phosphate 1-dehydrogenase: HRE53_11435, HRE53_25630. Alternatively: beta-D-Glucose 6-phosphate + NAD+ <=> D-Glucono-1,5-lactone 6-phosphate + NADH + H+ (R10907, EC 1.1.1.363). Catalysed by glucose-6-phosphate 1-dehydrogenase: HRE53_11435, HRE53_25630.
(2) D-Glucono-1,5-lactone 6-phosphate <=> 6-Phospho-D-gluconate. D-Glucono-1,5-lactone 6-phosphate + H2O <=> 6-Phospho-D-gluconate (R02035, EC 3.1.1.31). Catalysed by 6-phosphogluconolactonase: pgl (HRE53_10290).
(3) 6-Phospho-D-gluconate <=> D-Ribulose 5-phosphate. 6-Phospho-D-gluconate + NADP+ <=> D-Ribulose 5-phosphate + CO2 + NADPH + H+ (R01528, EC 1.1.1.44). Catalysed by 6-phosphogluconate dehydrogenase: gndA (HRE53_08210), gnd (HRE53_25625). Alternatively: 6-Phospho-D-gluconate + NAD+ <=> D-Ribulose 5-phosphate + CO2 + NADH + H+ (R10221, EC 1.1.1.343). Catalysed by 6-phosphogluconate dehydrogenase: gndA, gnd.

## Assimilatory nitrate reduction, nitrate => ammonia (module M00531, complete in this genome)
(1) Nitrate <=> Nitrite. Nitrite + H2O + 2 Oxidized ferredoxin <=> Nitrate + 2 Reduced ferredoxin (R00791, EC 1.7.7.2). Catalysed by ferredoxin-nitrate reductase: HRE53_11975.
(2) Nitrite <=> Ammonia. Ammonia + 2 H2O + 6 Oxidized ferredoxin <=> Nitrite + 6 Reduced ferredoxin + 6 H+ (R00790, EC 1.7.7.1). Catalysed by ferredoxin-nitrite reductase: HRE53_11960.

## Assimilatory sulfate reduction, sulfate => H2S (module M00176, partly present)
(1) Sulfate <=> Adenylyl sulfate. ATP + Sulfate <=> Diphosphate + Adenylyl sulfate (R00529, EC 2.7.7.4). Catalysed by sulfate adenylyltransferase: sat (HRE53_20230).
(2) Adenylyl sulfate <=> 3'-Phosphoadenylyl sulfate. Reaction R00509. No gene is listed for this step.
(3) 3'-Phosphoadenylyl sulfate <=> Sulfite. Thioredoxin + 3'-Phosphoadenylyl sulfate <=> Thioredoxin disulfide + Sulfite + Adenosine 3',5'-bisphosphate (R02021, EC 1.8.4.8). Catalysed by phosphoadenosine phosphosulfate reductase: cysH (HRE53_00980), cysH (HRE53_02490), HRE53_16870.
(4) Sulfite <=> Hydrogen sulfide. Hydrogen sulfide + 6 Oxidized ferredoxin + 3 H2O <=> Sulfite + 6 Reduced ferredoxin + 6 H+ (R00859, EC 1.8.7.1). Catalysed by sulfite reductase (ferredoxin): sir (HRE53_15940).

## Further reactions
- Acetyl-CoA <=> Malonyl-CoA. ATP + Acetyl-CoA + HCO3- <=> ADP + Orthophosphate + Malonyl-CoA (R00742, EC 6.4.1.2). Catalysed by acetyl-CoA carboxylase, biotin carboxylase subunit: accC (HRE53_08330); acetyl-CoA carboxylase carboxyl transferase subunit alpha: HRE53_23740; acetyl-CoA carboxylase carboxyl transferase subunit beta: HRE53_15950; acetyl-CoA carboxylase biotin carboxyl carrier protein: accB (HRE53_16185).
- Succinate <=> Fumarate. Quinone + Succinate <=> Hydroquinone + Fumarate (R02164, EC 1.3.5.1). Catalysed by succinate dehydrogenase flavoprotein subunit: HRE53_11010; succinate dehydrogenase iron-sulfur subunit: HRE53_15005; succinate dehydrogenase cytochrome b subunit: HRE53_01885.
- Fumarate <=> (S)-Malate. (S)-Malate <=> Fumarate + H2O (R01082, EC 4.2.1.2). Catalysed by fumarate hydratase, class II: fumC (HRE53_05110).
- Acetoacetyl-CoA <=> Acetyl-CoA. 2 Acetyl-CoA <=> CoA + Acetoacetyl-CoA (R00238, EC 2.3.1.16). Catalysed by acetyl-CoA acyltransferase: HRE53_28695.
- 2-Hydroxymuconate <=> gamma-Oxalocrotonate (R03966, EC 5.3.2.6). Catalysed by 4-oxalocrotonate tautomerase: HRE53_13475.
- 2-Hydroxy-5-methyl-cis,cis-muconate <=> 2-Oxo-5-methyl-cis-muconate (R05389, EC 5.3.2.6). Catalysed by 4-oxalocrotonate tautomerase: HRE53_13475.
- Pyruvate <=> Phosphoenolpyruvate. ATP + Pyruvate + H2O <=> AMP + Phosphoenolpyruvate + Orthophosphate (R00199, EC 2.7.9.2). Catalysed by pyruvate, water dikinase: ppsA (HRE53_06135), HRE53_09405, ppsA (HRE53_28775).
- Oxaloacetate <=> (S)-Malate. (S)-Malate + NAD+ <=> Oxaloacetate + NADH + H+ (R00342, EC 1.1.1.37). Catalysed by malate dehydrogenase: mdh (HRE53_08390).
- 2-Oxoglutarate <=> Isocitrate. Isocitrate + NADP+ <=> 2-Oxoglutarate + CO2 + NADPH + H+ (R00267, EC 1.1.1.42). Catalysed by isocitrate dehydrogenase: HRE53_24580.
- Oxaloacetate + Acetyl-CoA <=> Citrate. Citrate + CoA <=> Acetyl-CoA + H2O + Oxaloacetate (R00351, EC 2.3.3.1, 2.3.3.5). Catalysed by citrate synthase: HRE53_16495; 2-methylcitrate synthase: HRE53_08470.
- Isocitrate <=> Oxalosuccinate. Isocitrate + NADP+ <=> Oxalosuccinate + NADPH + H+ (R01899, EC 1.1.1.42). Catalysed by isocitrate dehydrogenase: HRE53_24580.
- Oxalosuccinate <=> 2-Oxoglutarate. Oxalosuccinate <=> 2-Oxoglutarate + CO2 (R00268, EC 1.1.1.42). Catalysed by isocitrate dehydrogenase: HRE53_24580.
- 2-Oxoglutarate <=> L-Glutamate. L-Glutamate + NADP+ + H2O <=> 2-Oxoglutarate + Ammonia + NADPH + H+ (R00248, EC 1.4.1.13, 1.4.1.4). Catalysed by glutamate dehydrogenase (NADP+): HRE53_13090; glutamate synthase (NADPH) small chain: gltD (HRE53_25150).
- 5-Oxopentanoate <=> Glutarate. 5-Oxopentanoate + NAD+ + H2O <=> Glutarate + NADH + H+ (R02401, EC 1.2.1.20). Catalysed by succinate-semialdehyde dehydrogenase / glutarate-semialdehyde dehydrogenase: HRE53_07145.
- Glycine <=> L-Serine. 5,10-Methylenetetrahydrofolate + Glycine + H2O <=> Tetrahydrofolate + L-Serine (R00945, EC 2.1.2.1). Catalysed by glycine hydroxymethyltransferase: HRE53_07490.
- L-Serine <=> Hydroxypyruvate. L-Serine + Glyoxylate <=> Hydroxypyruvate + Glycine (R00588, EC 2.6.1.45). Catalysed by alanine-glyoxylate transaminase / serine-glyoxylate transaminase / serine-pyruvate transaminase: HRE53_09005.
- 2-Phospho-D-glycerate <=> Phosphoenolpyruvate. 2-Phospho-D-glycerate <=> Phosphoenolpyruvate + H2O (R00658, EC 4.2.1.11). Catalysed by enolase 1/2/3: eno (HRE53_16390).
- alpha-D-Glucose 6-phosphate <=> beta-D-Glucose 6-phosphate (R02739, EC 5.1.3.15). Catalysed by glucose-6-phosphate 1-epimerase: HRE53_22175.
- 3-Oxoadipyl-CoA <=> Succinyl-CoA. Succinyl-CoA + Acetyl-CoA <=> CoA + 3-Oxoadipyl-CoA (R00829, EC 2.3.1.16). Catalysed by acetyl-CoA acyltransferase: HRE53_28695.
- 10-Formyltetrahydrofolate <=> 5,10-Methenyltetrahydrofolate. 5,10-Methenyltetrahydrofolate + H2O <=> 10-Formyltetrahydrofolate + H+ (R01655, EC 3.5.4.9). Catalysed by methylenetetrahydrofolate dehydrogenase (NADP+) / methenyltetrahydrofolate cyclohydrolase: folD (HRE53_19885).
- 5,10-Methenyltetrahydrofolate <=> 5,10-Methylenetetrahydrofolate. 5,10-Methylenetetrahydrofolate + NADP+ <=> 5,10-Methenyltetrahydrofolate + NADPH (R01220, EC 1.5.1.5). Catalysed by methylenetetrahydrofolate dehydrogenase (NADP+) / methenyltetrahydrofolate cyclohydrolase: folD.
- 5,10-Methylenetetrahydrofolate <=> 5-Methyltetrahydrofolate. 5-Methyltetrahydrofolate + NAD+ <=> 5,10-Methylenetetrahydrofolate + NADH + H+ (R07168, EC 1.5.1.54). Catalysed by methylenetetrahydrofolate reductase (NADH): HRE53_02790.
- (2R)-3-Sulfolactate <=> 3-Sulfopyruvate. (2R)-3-Sulfolactate + NAD+ <=> 3-Sulfopyruvate + NADH + H+ (R07136, EC 1.1.1.37). Catalysed by malate dehydrogenase: mdh.
- L-Aspartate <=> 4-Phospho-L-aspartate. ATP + L-Aspartate <=> ADP + 4-Phospho-L-aspartate (R00480, EC 2.7.2.4). Catalysed by aspartate kinase: HRE53_02990.
- 4-Phospho-L-aspartate <=> L-Aspartate 4-semialdehyde. L-Aspartate 4-semialdehyde + Orthophosphate + NADP+ <=> 4-Phospho-L-aspartate + NADPH + H+ (R02291, EC 1.2.1.11). Catalysed by aspartate-semialdehyde dehydrogenase: HRE53_14005.
- 2-Dehydro-3-deoxy-6-phospho-D-gluconate <=> Pyruvate + D-Glyceraldehyde 3-phosphate. 2-Dehydro-3-deoxy-6-phospho-D-gluconate <=> D-Glyceraldehyde 3-phosphate + Pyruvate (R05605, EC 4.1.2.14). Catalysed by 2-dehydro-3-deoxyphosphogluconate aldolase / (4S)-4-hydroxy-2-oxoglutarate aldolase: HRE53_21360.
- D-Fructose 6-phosphate <=> D-Fructose 1,6-bisphosphate. ATP + D-Fructose 6-phosphate <=> ADP + D-Fructose 1,6-bisphosphate (R00756, EC 2.7.1.11). Catalysed by ATP-dependent phosphofructokinase / diphosphate-dependent phosphofructokinase: HRE53_16245, HRE53_28675.
- Acetaldehyde <=> Acetate. Acetaldehyde + NAD+ + H2O <=> Acetate + NADH + H+ (R00710, EC 1.2.1.3). Catalysed by aldehyde dehydrogenase (NAD+): HRE53_12515.
- Glycolate <=> Glyoxylate. Glycolate + Oxygen <=> Glyoxylate + Hydrogen peroxide (R00475, EC 1.1.3.15). Catalysed by glycolate dehydrogenase FAD-linked subunit: glcD (HRE53_03350); glycolate dehydrogenase FAD-binding subunit: HRE53_10870; glycolate dehydrogenase iron-sulfur subunit: HRE53_10865.
- Glycolate <=> Glyoxylate. Glycolate + Acceptor <=> Glyoxylate + Reduced acceptor (R00476, EC 1.1.99.14). Catalysed by glycolate dehydrogenase FAD-linked subunit: glcD; glycolate dehydrogenase FAD-binding subunit: HRE53_10870; glycolate dehydrogenase iron-sulfur subunit: HRE53_10865.
- Pyruvate <=> Phosphoenolpyruvate. ATP + Pyruvate <=> ADP + Phosphoenolpyruvate (R00200, EC 2.7.1.40). Catalysed by pyruvate kinase: pyk (HRE53_02170), pyk (HRE53_13305).
- Pyruvate <=> Acetyl-CoA. Pyruvate + CoA + NAD+ <=> Acetyl-CoA + CO2 + NADH + H+ (R00209, EC 1.2.1.104). Catalysed by pyruvate dehydrogenase E1 component subunit alpha: pdhA (HRE53_04920); pyruvate dehydrogenase E1 component subunit beta: HRE53_01365; dihydrolipoyl dehydrogenase: lpdA (HRE53_18185).
- Succinate semialdehyde <=> Succinate. Succinate semialdehyde + NAD+ + H2O <=> Succinate + NADH + H+ (R00713, EC 1.2.1.16). Catalysed by succinate-semialdehyde dehydrogenase / glutarate-semialdehyde dehydrogenase: HRE53_07145.
- Succinate semialdehyde <=> Succinate. Succinate semialdehyde + NADP+ + H2O <=> Succinate + NADPH + H+ (R00714, EC 1.2.1.16, 1.2.1.79). Catalysed by succinate-semialdehyde dehydrogenase / glutarate-semialdehyde dehydrogenase: HRE53_07145.
- L-Glutamate <=> L-Glutamine. 2 L-Glutamate + 2 Oxidized ferredoxin <=> L-Glutamine + 2-Oxoglutarate + 2 Reduced ferredoxin + 2 H+ (R00021, EC 1.4.7.1). Catalysed by glutamate synthase (ferredoxin): gltB (HRE53_06255).
- L-Glutamate <=> L-Glutamine. 2 L-Glutamate + NADP+ <=> L-Glutamine + 2-Oxoglutarate + NADPH + H+ (R00114, EC 1.4.1.13). Catalysed by glutamate synthase (NADPH) small chain: gltD.
- 2-Oxoglutarate <=> Succinyl-CoA. 2-Oxoglutarate + CoA + NAD+ <=> Succinyl-CoA + CO2 + NADH + H+ (R08549, EC 1.2.1.105). Catalysed by dihydrolipoyl dehydrogenase: lpdA.
- L-Glutamate <=> L-Glutamyl-tRNA(Glu). tRNA(Glu) + L-Glutamate + ATP <=> L-Glutamyl-tRNA(Glu) + Diphosphate + AMP (R05578, EC 6.1.1.17). Catalysed by glutamyl-tRNA synthetase: HRE53_20880.
- L-Glutamyl-tRNA(Glu) <=> (S)-4-Amino-5-oxopentanoate. L-Glutamyl-tRNA(Glu) + NADPH + H+ <=> (S)-4-Amino-5-oxopentanoate + tRNA(Glu) + NADP+ (R04109, EC 1.2.1.70). Catalysed by glutamyl-tRNA reductase: HRE53_24560.
- (S)-4-Amino-5-oxopentanoate <=> 5-Aminolevulinate. 5-Aminolevulinate <=> (S)-4-Amino-5-oxopentanoate (R02272, EC 5.4.3.8). Catalysed by glutamate-1-semialdehyde 2,1-aminomutase: hemL (HRE53_03920).
- 5-Aminolevulinate <=> Porphobilinogen. 2 5-Aminolevulinate <=> Porphobilinogen + 2 H2O (R00036, EC 4.2.1.24). Catalysed by porphobilinogen synthase: hemB (HRE53_12300), hemB (HRE53_20000).
- Porphobilinogen <=> Hydroxymethylbilane. 4 Porphobilinogen + H2O <=> Hydroxymethylbilane + 4 Ammonia (R00084, EC 2.5.1.61). Catalysed by hydroxymethylbilane synthase: hemC (HRE53_16230).
- Hydroxymethylbilane <=> Uroporphyrinogen III. Hydroxymethylbilane <=> Uroporphyrinogen III + H2O (R03165, EC 4.2.1.75). Catalysed by uroporphyrinogen-III synthase: HRE53_05085; uroporphyrinogen III methyltransferase / synthase: cobA (HRE53_19200).
- Uroporphyrinogen III <=> Precorrin 2. 2 S-Adenosyl-L-methionine + Uroporphyrinogen III <=> 2 S-Adenosyl-L-homocysteine + Precorrin 2 (R03194, EC 2.1.1.107). Catalysed by uroporphyrin-III C-methyltransferase: cobA (HRE53_18160); uroporphyrinogen III methyltransferase / synthase: cobA.
- Isocitrate <=> 2-Oxoglutarate. Isocitrate + NAD+ <=> 2-Oxoglutarate + CO2 + NADH + H+ (R00709, EC 1.1.1.41). Catalysed by isocitrate dehydrogenase (NAD+): HRE53_24585.
- 3-Phospho-D-glycerate <=> 3-Phosphonooxypyruvate. 3-Phospho-D-glycerate + NAD+ <=> 3-Phosphonooxypyruvate + NADH + H+ (R01513, EC 1.1.1.95). Catalysed by D-3-phosphoglycerate dehydrogenase / 2-oxoglutarate reductase: HRE53_04830.
- D-Fructose 6-phosphate <=> D-Fructose 1,6-bisphosphate. Diphosphate + D-Fructose 6-phosphate <=> Orthophosphate + D-Fructose 1,6-bisphosphate (R00764, EC 2.7.1.90). Catalysed by ATP-dependent phosphofructokinase / diphosphate-dependent phosphofructokinase: HRE53_16245, HRE53_28675.
- D-Ribose 5-phosphate <=> 5-Phospho-alpha-D-ribose 1-diphosphate. ATP + D-Ribose 5-phosphate <=> AMP + 5-Phospho-alpha-D-ribose 1-diphosphate (R01049, EC 2.7.6.1). Catalysed by ribose-phosphate pyrophosphokinase: HRE53_02725.
- L-Serine <=> O-Acetyl-L-serine. L-Serine + Acetyl-CoA <=> O-Acetyl-L-serine + CoA (R00586, EC 2.3.1.30). Catalysed by serine O-acetyltransferase: cysE (HRE53_03630).
- Hydrogen sulfide + O-Acetyl-L-serine <=> Acetate + L-Cysteine. O-Acetyl-L-serine + Hydrogen sulfide <=> L-Cysteine + Acetate (R00897, EC 2.5.1.47). Catalysed by cysteine synthase: cysK (HRE53_09675), HRE53_22100.
- L-Serine <=> 5,10-Methylenetetrahydromethanopterin. L-Serine + 5,6,7,8-Tetrahydromethanopterin <=> 5,10-Methylenetetrahydromethanopterin + Glycine + H2O (R09099, EC 2.1.2.1). Catalysed by glycine hydroxymethyltransferase: HRE53_07490.
- 2-Phospho-D-glycerate <=> 3-Phospho-D-glycerate (R01518, EC 5.4.2.12). Catalysed by 2,3-bisphosphoglycerate-independent phosphoglycerate mutase: HRE53_06125.
- 4-Hydroxybenzoate <=> Phenol. 4-Hydroxybenzoate <=> Phenol + CO2 (R01238, EC 4.1.1.61). Catalysed by flavin prenyltransferase: HRE53_11580.
- S-(Hydroxymethyl)glutathione <=> S-Formylglutathione. S-(Hydroxymethyl)glutathione + NAD+ <=> S-Formylglutathione + NADH + H+ (R06983, EC 1.1.1.284). Catalysed by S-(hydroxymethyl)glutathione dehydrogenase / alcohol dehydrogenase: HRE53_09850.
- S-Formylglutathione <=> Formate. S-Formylglutathione + H2O <=> Formate + Glutathione (R00527, EC 3.1.2.12). Catalysed by S-formylglutathione hydrolase: fghA (HRE53_24120).
- D-Gluconic acid <=> 6-Phospho-D-gluconate. ATP + D-Gluconic acid <=> ADP + 6-Phospho-D-gluconate (R01737, EC 2.7.1.12). Catalysed by gluconokinase: HRE53_16880.
- L-Aspartate 4-semialdehyde <=> (2S,4S)-4-Hydroxy-2,3,4,5-tetrahydrodipicolinate. L-Aspartate 4-semialdehyde + Pyruvate <=> (2S,4S)-4-Hydroxy-2,3,4,5-tetrahydrodipicolinate + H2O (R10147, EC 4.3.3.7). Catalysed by 4-hydroxy-tetrahydrodipicolinate synthase: dapA (HRE53_14000).
- 3-Oxopimeloyl-CoA <=> Glutaryl-CoA. 3-Oxopimeloyl-CoA + CoA <=> Glutaryl-CoA + Acetyl-CoA (R05586, EC 2.3.1.16). Catalysed by acetyl-CoA acyltransferase: HRE53_28695.
- Urea <=> HCO3- + Ammonia. Urea + 2 H2O <=> HCO3- + 2 Ammonia (R13420, EC 3.5.1.5). Catalysed by urease subunit alpha: ureC (HRE53_22240); urease subunit beta: HRE53_22205; urease subunit gamma: ureA (HRE53_22190).
- Ammonia <=> L-Glutamine. ATP + L-Glutamate + Ammonia <=> ADP + Orthophosphate + L-Glutamine (R00253, EC 6.3.1.2). Catalysed by glutamine synthetase: HRE53_00520, glnA (HRE53_05560).
- Acrylamide <=> Acrylonitrile. Acrylamide <=> Acrylonitrile + H2O (R05379, EC 4.2.1.84). Catalysed by nitrile hydratase subunit alpha: nthA (HRE53_04460).
- Sulfate <=> Adenylyl sulfate. ADP + Sulfate <=> Orthophosphate + Adenylyl sulfate (R00530, EC 2.7.7.5). Catalysed by sulfate adenylyltransferase (ADP) / ATP adenylyltransferase: HRE53_16010.
- 3'-Phosphoadenylyl sulfate <=> Adenylyl sulfate. 3'-Phosphoadenylyl sulfate + H2O <=> Adenylyl sulfate + Orthophosphate (R00508, EC 3.1.3.7). Catalysed by 3'(2'), 5'-bisphosphate nucleotidase: HRE53_15030.
- Hydrogen sulfide <=> Polysulfide. n Hydrogen sulfide + n Quinone <=> Polysulfide + n Hydroquinone (R10152, EC 1.8.5.4). Catalysed by sulfide:quinone oxidoreductase: HRE53_21620.
- Thiosulfate <=> Sulfite. Thiosulfate + Cyanide ion <=> Sulfite + Thiocyanate (R01931, EC 2.8.1.1). Catalysed by thiosulfate/3-mercaptopyruvate sulfurtransferase: HRE53_07235, HRE53_18855.
- Parapyruvate <=> Pyruvate. Parapyruvate <=> 2 Pyruvate (R00008, EC 4.1.3.17). Catalysed by 4-hydroxy-4-methyl-2-oxoglutarate aldolase: HRE53_17090.
- UDP-glucose <=> UDP-glucuronate. UDP-glucose + H2O + 2 NAD+ <=> UDP-glucuronate + 2 NADH + 2 H+ (R00286, EC 1.1.1.22). Catalysed by UDPglucose 6-dehydrogenase: HRE53_09495.
- 4-Carboxy-4-hydroxy-2-oxoadipate <=> Pyruvate + Oxaloacetate. 4-Carboxy-4-hydroxy-2-oxoadipate <=> Oxaloacetate + Pyruvate (R00350, EC 4.1.3.17). Catalysed by 4-hydroxy-4-methyl-2-oxoglutarate aldolase: HRE53_17090.
- (R)-Lactate <=> Pyruvate. (R)-Lactate + NAD+ <=> Pyruvate + NADH + H+ (R00704, EC 1.1.1.28). Catalysed by D-lactate dehydrogenase: HRE53_22285.
- Ethanol <=> Acetaldehyde. Ethanol + NADP+ <=> Acetaldehyde + NADPH + H+ (R00746, EC 1.1.1.2). Catalysed by alcohol/geraniol dehydrogenase (NADP+): HRE53_13510.
- Ethanol <=> Acetaldehyde. Ethanol + NAD+ <=> Acetaldehyde + NADH + H+ (R00754, EC 1.1.1.1). Catalysed by S-(hydroxymethyl)glutathione dehydrogenase / alcohol dehydrogenase: HRE53_09850.
- D-Fructose 1-phosphate <=> Glycerone phosphate. D-Fructose 1-phosphate <=> Glycerone phosphate + D-Glyceraldehyde (R02568, EC 4.1.2.13). Catalysed by fructose-bisphosphate aldolase, class I: HRE53_13705; fructose-bisphosphate aldolase, class II: fba.
- beta-D-Glucose <=> D-Glucono-1,5-lactone. beta-D-Glucose + NAD+ <=> D-Glucono-1,5-lactone + NADH + H+ (R01520, EC 1.1.1.47). Catalysed by glucose 1-dehydrogenase: HRE53_25450.
- beta-D-Glucose <=> D-Glucono-1,5-lactone. beta-D-Glucose + NADP+ <=> D-Glucono-1,5-lactone + NADPH + H+ (R01521, EC 1.1.1.47). Catalysed by glucose 1-dehydrogenase: HRE53_25450.
- beta-D-Glucose <=> beta-D-Glucose 6-phosphate. ATP + beta-D-Glucose <=> ADP + beta-D-Glucose 6-phosphate (R01600, EC 2.7.1.2). Catalysed by glucokinase: HRE53_00490; glucokinase: HRE53_11605.
- beta-D-Glucose <=> beta-D-Glucose 6-phosphate. Polyphosphate + beta-D-Glucose <=> Polyphosphate + beta-D-Glucose 6-phosphate (R02187, EC 2.7.1.63). Catalysed by polyphosphate glucokinase: HRE53_15835.
- alpha-D-Glucose <=> alpha-D-Glucose 6-phosphate. ATP + alpha-D-Glucose <=> ADP + alpha-D-Glucose 6-phosphate (R01786, EC 2.7.1.2). Catalysed by glucokinase: HRE53_00490; glucokinase: HRE53_11605.
- alpha-D-Glucose <=> alpha-D-Glucose 6-phosphate. Polyphosphate + alpha-D-Glucose <=> Polyphosphate + alpha-D-Glucose 6-phosphate (R02189, EC 2.7.1.63). Catalysed by polyphosphate glucokinase: HRE53_15835.
- D-Glucose 1-phosphate <=> alpha-D-Glucose 6-phosphate (R00959, EC 5.4.2.2). Catalysed by phosphoglucomutase: HRE53_22290.
- Benzoyl phosphate <=> Benzoate. Benzoyl phosphate + H2O <=> Benzoate + Orthophosphate (R01421, EC 3.6.1.7). Catalysed by acylphosphatase: HRE53_25225.
- Pyridoxamine <=> Pyridoxal. Pyridoxamine + H2O + Oxygen <=> Pyridoxal + Ammonia + Hydrogen peroxide (R01710, EC 1.4.3.5). Catalysed by pyridoxamine 5'-phosphate oxidase: pdxH (HRE53_19465), HRE53_21905.
- Pyridoxine <=> Pyridoxal. Pyridoxine + Oxygen <=> Pyridoxal + Hydrogen peroxide (R01711, EC 1.4.3.5). Catalysed by pyridoxamine 5'-phosphate oxidase: pdxH, HRE53_21905.
- L-Homoserine <=> O-Phospho-L-homoserine. ATP + L-Homoserine <=> ADP + O-Phospho-L-homoserine (R01771, EC 2.7.1.39). Catalysed by homoserine kinase: HRE53_19920.
- O-Phospho-L-homoserine <=> L-Threonine. O-Phospho-L-homoserine + H2O <=> L-Threonine + Orthophosphate (R01466, EC 4.2.3.1). Catalysed by threonine synthase: HRE53_02320, thrC (HRE53_04660).
- L-Homoserine <=> L-Aspartate 4-semialdehyde. L-Homoserine + NAD+ <=> L-Aspartate 4-semialdehyde + NADH + H+ (R01773, EC 1.1.1.3). Catalysed by homoserine dehydrogenase: HRE53_08095.
- L-Homoserine <=> L-Aspartate 4-semialdehyde. L-Homoserine + NADP+ <=> L-Aspartate 4-semialdehyde + NADPH + H+ (R01775, EC 1.1.1.3). Catalysed by homoserine dehydrogenase: HRE53_08095.
- (S)-Lactate <=> Pyruvate. (S)-Lactate + NAD+ <=> Pyruvate + NADH + H+ (R00703, EC 1.1.1.27). Catalysed by L-lactate dehydrogenase: HRE53_21690.
- LL-2,6-Diaminoheptanedioate <=> meso-2,6-Diaminoheptanedioate (R02735, EC 5.1.1.7). Catalysed by diaminopimelate epimerase: HRE53_09415.
- meso-2,6-Diaminoheptanedioate <=> L-Lysine. meso-2,6-Diaminoheptanedioate <=> L-Lysine + CO2 (R00451, EC 4.1.1.20). Catalysed by diaminopimelate decarboxylase: lysA (HRE53_01200).
- Geraniol <=> Geranial. Geraniol + NADP+ <=> Geranial + NADPH + H+ (R03581, EC 1.1.1.183). Catalysed by alcohol/geraniol dehydrogenase (NADP+): HRE53_13510.
- 7-Methyl-3-oxo-6-octenoyl-CoA <=> 5-Methylhex-4-enoyl-CoA + Acetyl-CoA. 7-Methyl-3-oxo-6-octenoyl-CoA + CoA <=> 5-Methylhex-4-enoyl-CoA + Acetyl-CoA (R08091, EC 2.3.1.16). Catalysed by acetyl-CoA acyltransferase: HRE53_28695.
- 5-Methyl-3-oxo-4-hexenoyl-CoA <=> 3-Methylcrotonyl-CoA. 5-Methyl-3-oxo-4-hexenoyl-CoA + CoA <=> 3-Methylcrotonyl-CoA + Acetyl-CoA (R08095, EC 2.3.1.16). Catalysed by acetyl-CoA acyltransferase: HRE53_28695.
- O-Phospho-L-serine <=> 3-Phosphonooxypyruvate. O-Phospho-L-serine + 2-Oxoglutarate <=> 3-Phosphonooxypyruvate + L-Glutamate (R04173, EC 2.6.1.52). Catalysed by phosphoserine aminotransferase: HRE53_08455.
- 2,3,4,5-Tetrahydrodipicolinate <=> (2S,4S)-4-Hydroxy-2,3,4,5-tetrahydrodipicolinate. 2,3,4,5-Tetrahydrodipicolinate + NAD+ + H2O <=> (2S,4S)-4-Hydroxy-2,3,4,5-tetrahydrodipicolinate + NADH + H+ (R04198, EC 1.17.1.8). Catalysed by 4-hydroxy-tetrahydrodipicolinate reductase: HRE53_01770.
- 2,3,4,5-Tetrahydrodipicolinate <=> (2S,4S)-4-Hydroxy-2,3,4,5-tetrahydrodipicolinate. 2,3,4,5-Tetrahydrodipicolinate + NADP+ + H2O <=> (2S,4S)-4-Hydroxy-2,3,4,5-tetrahydrodipicolinate + NADPH + H+ (R04199, EC 1.17.1.8). Catalysed by 4-hydroxy-tetrahydrodipicolinate reductase: HRE53_01770.
- Protoanemonin <=> cis-Acetylacrylate. Protoanemonin + H2O <=> cis-Acetylacrylate (R05510, EC 3.1.1.45). Catalysed by carboxymethylenebutenolidase: HRE53_06425.
- N-Succinyl-LL-2,6-diaminoheptanedioate <=> N-Succinyl-2-L-amino-6-oxoheptanedioate. N-Succinyl-LL-2,6-diaminoheptanedioate + 2-Oxoglutarate <=> N-Succinyl-2-L-amino-6-oxoheptanedioate + L-Glutamate (R04475, EC 2.6.1.17). Catalysed by acetylornithine/N-succinyldiaminopimelate aminotransferase: HRE53_05435.
- cis-4-Carboxymethylenebut-2-en-4-olide <=> 2-Maleylacetate. cis-4-Carboxymethylenebut-2-en-4-olide + H2O <=> 2-Maleylacetate (R03893, EC 3.1.1.45). Catalysed by carboxymethylenebutenolidase: HRE53_06425.
- Chloroacetaldehyde <=> Chloroacetic acid. Chloroacetaldehyde + NAD+ + H2O <=> Chloroacetic acid + NADH + H+ (R05286, EC 1.2.1.3). Catalysed by aldehyde dehydrogenase (NAD+): HRE53_12515.
- trans-3-Chloro-2-propene-1-ol <=> trans-3-Chloroallyl aldehyde. trans-3-Chloro-2-propene-1-ol + NAD+ <=> trans-3-Chloroallyl aldehyde + NADH + H+ (R05233, EC 1.1.1.1). Catalysed by S-(hydroxymethyl)glutathione dehydrogenase / alcohol dehydrogenase: HRE53_09850.
- trans-3-Chloroallyl aldehyde <=> trans-3-Chloroacrylic acid. trans-3-Chloroallyl aldehyde + H2O <=> trans-3-Chloroacrylic acid + 2 H+ (R05237, EC 1.2.1.3). Catalysed by aldehyde dehydrogenase (NAD+): HRE53_12515.
- cis-3-Chloro-2-propene-1-ol <=> cis-3-Chloroallyl aldehyde. cis-3-Chloro-2-propene-1-ol + NAD+ <=> cis-3-Chloroallyl aldehyde + NADH + H+ (R05234, EC 1.1.1.1). Catalysed by S-(hydroxymethyl)glutathione dehydrogenase / alcohol dehydrogenase: HRE53_09850.
- cis-3-Chloroallyl aldehyde <=> cis-3-Chloroacrylic acid. cis-3-Chloroallyl aldehyde + H2O <=> cis-3-Chloroacrylic acid + 2 H+ (R05238, EC 1.2.1.3). Catalysed by aldehyde dehydrogenase (NAD+): HRE53_12515.
- Benzoylacetyl-CoA <=> Benzoyl-CoA. Benzoylacetyl-CoA + CoA <=> Benzoyl-CoA + Acetyl-CoA (R05506, EC 2.3.1.16). Catalysed by acetyl-CoA acyltransferase: HRE53_28695.
- cis-2-Chloro-4-carboxymethylenebut-2-en-1,4-olide <=> 2-Chloromaleylacetate. cis-2-Chloro-4-carboxymethylenebut-2-en-1,4-olide + H2O <=> 2-Chloromaleylacetate (R05511, EC 3.1.1.45). Catalysed by carboxymethylenebutenolidase: HRE53_06425.
- trans-4-Carboxymethylenebut-2-en-4-olide <=> 2-Maleylacetate. trans-4-Carboxymethylenebut-2-en-4-olide + H2O <=> 2-Maleylacetate (R06838, EC 3.1.1.45). Catalysed by carboxymethylenebutenolidase: HRE53_06425.
- 2,5-Dichloro-carboxymethylenebut-2-en-4-olide <=> 2,5-Dichloro-4-oxohex-2-enedioate. 2,5-Dichloro-carboxymethylenebut-2-en-4-olide + H2O <=> 2,5-Dichloro-4-oxohex-2-enedioate (R06835, EC 3.1.1.45). Catalysed by carboxymethylenebutenolidase: HRE53_06425.
- 1-Hydroxymethylnaphthalene <=> 1-Naphthaldehyde. 1-Hydroxymethylnaphthalene + NAD+ <=> 1-Naphthaldehyde + NADH + H+ (R06917, EC 1.1.1.1). Catalysed by S-(hydroxymethyl)glutathione dehydrogenase / alcohol dehydrogenase: HRE53_09850.
- (2-Naphthyl)methanol <=> 2-Naphthaldehyde. (2-Naphthyl)methanol + NAD+ <=> 2-Naphthaldehyde + NADH + H+ (R06927, EC 1.1.1.1). Catalysed by S-(hydroxymethyl)glutathione dehydrogenase / alcohol dehydrogenase: HRE53_09850.
- Phenylacetonitrile <=> 2-Phenylacetamide. Phenylacetonitrile + H2O <=> 2-Phenylacetamide (R07854, EC 4.2.1.84). Catalysed by nitrile hydratase subunit alpha: nthA.
- Phenylacetonitrile <=> Phenylacetic acid. Phenylacetonitrile + 2 H2O <=> Phenylacetic acid + Ammonia (R07855, EC 3.5.5.1). Catalysed by nitrilase: HRE53_08825.
- Bromoxynil <=> 3,5-Dibromo-4-hydroxybenzamide. Bromoxynil + H2O <=> 3,5-Dibromo-4-hydroxybenzamide (R07780, EC 4.2.1.84). Catalysed by nitrile hydratase subunit alpha: nthA.
- Benzonitrile <=> Benzoate. Benzonitrile + 2 H2O <=> Benzoate + Ammonia (R05591, EC 3.5.5.1). Catalysed by nitrilase: HRE53_08825.
- Benzonitrile <=> Benzamide. Benzonitrile + H2O <=> Benzamide (R05596, EC 4.2.1.84). Catalysed by nitrile hydratase subunit alpha: nthA.
- Trinitrotoluene <=> 4-Hydroxylamino-2,6-dinitrotoluene. Trinitrotoluene + 2 NADPH + 2 H+ <=> 4-Hydroxylamino-2,6-dinitrotoluene + 2 NADP+ + H2O (R08014, EC 1.-.-.-). Catalysed by N-ethylmaleimide reductase: HRE53_13490, HRE53_14220, HRE53_19815.
- Trinitrotoluene <=> 4-Hydroxylamino-2,6-dinitrotoluene. Trinitrotoluene + 2 NADH + 2 H+ <=> 4-Hydroxylamino-2,6-dinitrotoluene + 2 NAD+ + H2O (R08017, EC 1.-.-.-). Catalysed by N-ethylmaleimide reductase: HRE53_13490, HRE53_14220, HRE53_19815.
- Trinitrotoluene <=> 2-Hydroxylamino-4,6-dinitrotoluene. Trinitrotoluene + 2 NADH + 2 H+ <=> 2-Hydroxylamino-4,6-dinitrotoluene + 2 NAD+ + H2O (R08042, EC 1.-.-.-). Catalysed by N-ethylmaleimide reductase: HRE53_13490, HRE53_14220, HRE53_19815.
- Nerol <=> cis-Citral. Nerol + NADP+ <=> cis-Citral + NADPH + H+ (R08083, EC 1.1.1.183). Catalysed by alcohol/geraniol dehydrogenase (NADP+): HRE53_13510.
- 5-Fluoromuconolactone <=> 2-Maleylacetate. 5-Fluoromuconolactone + H2O <=> 2-Maleylacetate + Hydrofluoric acid (R08120, EC 3.1.1.45). Catalysed by carboxymethylenebutenolidase: HRE53_06425.
- 4-Fluoromuconolactone <=> 2-Maleylacetate. 4-Fluoromuconolactone + H2O <=> 2-Maleylacetate + Hydrofluoric acid (R08121, EC 3.1.1.45). Catalysed by carboxymethylenebutenolidase: HRE53_06425.
- 2,3,5-Trichlorodienelactone <=> 2,3,5-Trichloromaleylacetate. 2,3,5-Trichlorodienelactone + H2O <=> 2,3,5-Trichloromaleylacetate (R09136, EC 3.1.1.45). Catalysed by carboxymethylenebutenolidase: HRE53_06425.
- 3-Chloro-2-methyldienelactone <=> 3-Chloro-2-methylmaleylacetate. 3-Chloro-2-methyldienelactone + H2O <=> 3-Chloro-2-methylmaleylacetate (R09220, EC 3.1.1.45). Catalysed by carboxymethylenebutenolidase: HRE53_06425.
- 2-Chloro-5-methyl-cis-dienelactone <=> 2-Chloro-5-methylmaleylacetate. 2-Chloro-5-methyl-cis-dienelactone + H2O <=> 2-Chloro-5-methylmaleylacetate (R09222, EC 3.1.1.45). Catalysed by carboxymethylenebutenolidase: HRE53_06425.
- 3,24-Dioxocholest-4-en-26-oyl-CoA <=> 3-Oxochol-4-en-24-oyl-CoA. 3,24-Dioxocholest-4-en-26-oyl-CoA + CoA <=> 3-Oxochol-4-en-24-oyl-CoA + Propanoyl-CoA (R13467, EC 2.3.1.16). Catalysed by acetyl-CoA acyltransferase: HRE53_28695.
- 3,22-Dioxochol-4-en-24-oyl-CoA <=> 3-Oxopregnene-20-carboxyl-CoA. 3,22-Dioxochol-4-en-24-oyl-CoA + CoA <=> 3-Oxopregnene-20-carboxyl-CoA + Acetyl-CoA (R13471, EC 2.3.1.16). Catalysed by acetyl-CoA acyltransferase: HRE53_28695.
- 3-[(3aS,4S,5R,7aS)-5-Hydroxy-7a-methyl-1-oxooctahydro-1H-inden-4-yl]-3-oxopropanoyl-CoA <=> (3aS,4S,5R,7aS)-5-Hydroxy-7a-methyl-1-oxooctahydro-1H-indene-4-carboxyl-CoA + Acetyl-CoA. 3-[(3aS,4S,5R,7aS)-5-Hydroxy-7a-methyl-1-oxooctahydro-1H-inden-4-yl]-3-oxopropanoyl-CoA + CoA <=> (3aS,4S,5R,7aS)-5-Hydroxy-7a-methyl-1-oxooctahydro-1H-indene-4-carboxyl-CoA + Acetyl-CoA (R13479, EC 2.3.1.16). Catalysed by acetyl-CoA acyltransferase: HRE53_28695.
- 9-Carboxy-6-methyl-3,7-dioxononanoyl-CoA <=> 7-Carboxy-4-methyl-5-oxoheptanoyl-CoA. 9-Carboxy-6-methyl-3,7-dioxononanoyl-CoA + CoA <=> 7-Carboxy-4-methyl-5-oxoheptanoyl-CoA + Acetyl-CoA (R13483, EC 2.3.1.16). Catalysed by acetyl-CoA acyltransferase: HRE53_28695.

## Modules complete in this genome
- Pentose phosphate pathway, oxidative phase, glucose-6P => ribulose-5P (M00006)
- Pentose phosphate pathway, non-oxidative phase, fructose-6P => ribose-5P (M00007)
- Assimilatory nitrate reduction, nitrate => ammonia (M00531)
- Reductive pentose phosphate cycle (Calvin cycle) (M00165)
